Porphyrin and chlorophyll metabolism in Lentilactobacillus buchneri subsp. silagei CD034
Subsystem of KBase model GCF_000298115.2, a genome-scale metabolic model of Lentilactobacillus buchneri subsp. silagei CD034. It holds 18 reactions and 4 genes.
The model file names no subsystems; reactions are grouped by the subsystem or pathway that their identifiers have in BiGG, VMH, KEGG or MetaCyc, so a group may be only a fragment of its pathway.

1. L-Glutamate:tRNA(Glu) ligase (AMP-forming), EC 6.1.1.17, 6.1.1.24
   ATP + L-Glutamate + tRNA-Glu → PPi + AMP + H+ + L-Glutamyl-tRNA-Glu  (cytosol)
   Genes: LBUCD034_RS07465
   KEGG R05578

2. Fe(II):oxygen oxidoreductase, EC 1.16.3.1
   O2 + 4 H+ + 4 Fe2+ ⇌ 2 H2O + 4 fe3  (cytosol)
   Genes: LBUCD034_RS01900 and LBUCD034_RS00925
   KEGG R00078

3. ATP:cobinamide Cobeta-adenosyltransferase, EC 2.5.1.17
   ATP + H+ + Cobinamide → Triphosphate + Adenosyl cobinamide  (cytosol)
   KEGG R07268

4. Adenosyl cobinamide kinase, EC 2.7.1.156
   ATP + Adenosyl cobinamide → ADP + H+ + Adenosyl cobinamide phosphate  (cytosol)
   KEGG R05221

5. Adenosyl cobinamide phosphate guanyltransferase, EC 2.7.7.62
   GTP + Adenosyl cobinamide phosphate → PPi + H+ + Adenosylcobinamide-GDP  (cytosol)
   KEGG R05222

6. Adenosylcobalamin 5'-phosphate synthase, EC 2.7.8.26
   alpha-Ribazole + Adenosylcobinamide-GDP → H+ + GMP + Calomide  (cytosol)
   KEGG R05223

7. 5-aminolevulinate hydro-lyase (adding 5-aminolevulinate and cyclizing; porphobilinogen-forming), EC 4.2.1.24
   2 5-Aminolevulinate → 2 H2O + H+ + Porphobilinogen  (cytosol)
   KEGG R00036

8. porphobilinogen:(4-[2-carboxyethyl]-3-[carboxymethyl]pyrrol-2-yl)methyltransferase (hydrolysing), EC 2.5.1.61, 4.3.1.8
   H2O + 4 Porphobilinogen → 4 NH3 + Hydroxymethylbilane  (cytosol)
   KEGG R00084

9. Hydroxymethylbilane hydro-lyase(cyclizing), EC 4.2.1.75
   Hydroxymethylbilane → H2O + UroporphyrinogenIII  (cytosol)
   KEGG R03165

10. Uroporphyrinogen-III carboxy-lyase, EC 4.1.1.37
   4 H+ + UroporphyrinogenIII → 4 CO2 + CoproporphyrinogenIII  (cytosol)
   KEGG R03197

11. Coproporphyrinogen:oxygen oxidoreductase(decarboxylating), EC 1.3.3.3
   O2 + 2 H+ + CoproporphyrinogenIII → 2 H2O + 2 CO2 + ProtoporphyrinogenIX  (cytosol)
   KEGG R03220

12. Protoporphyrinogen-IX:oxygen oxidoreductase, EC 1.3.3.4
   3 O2 + 2 ProtoporphyrinogenIX → 6 H2O + 2 Protoporphyrin  (cytosol)
   KEGG R03222

13. protoheme ferro-lyase (protoporphyrin-forming), EC 4.99.1.1
   Protoporphyrin + Fe2+ ⇌ Heme + 2 H+  (cytosol)
   Genes: LBUCD034_RS00845
   KEGG R00310

14. S-Adenosyl-L-methionine:uroporphyrin-III C-methyltransferase, EC 2.1.1.107
   2 S-Adenosyl-L-methionine + UroporphyrinogenIII → 2 S-Adenosyl-homocysteine + H+ + Precorrin 2  (cytosol)
   KEGG R03194

15. S-Adenosyl-L-methionine:uroporphyrin-III C-methyltransferase, EC 1.3.1.76
   NAD + Precorrin 2 → NADH + 2 H+ + Sirohydrochlorin  (cytosol)
   KEGG R03947

16. S-Adenosyl-L-methionine:uroporphyrin-III C-methyltransferase, EC 4.99.1.4
   Sirohydrochlorin + Fe2+ → 2 H+ + Siroheme  (cytosol)
   KEGG R02864

17. Nicotinate-nucleotide:dimethylbenzimidazole phospho-D-ribosyltransferase, EC 2.4.2.21
   Nicotinate ribonucleotide + Dimethylbenzimidazole → H+ + Niacin + alpha-Ribazole 5'-phosphate  (cytosol)
   KEGG R04148

18. alpha-ribazole 5-phosphate phosphatase, EC 3.1.3.73
   H2O + alpha-Ribazole 5'-phosphate → Phosphate + alpha-Ribazole  (cytosol)
   KEGG R04594

Genes: LBUCD034_RS07465, LBUCD034_RS01900, LBUCD034_RS00925, LBUCD034_RS00845